Lactobacillus plantarum strain Nizo2802 (Tjmoutinho/Lactobacillus): Drug metabolism - cytochrome P450
Organism: Lactiplantibacillus plantarum
3 reactions and 5 genes.
The model file names no subsystems; reactions are grouped by the subsystem or pathway that their identifiers have in BiGG, VMH, KEGG or MetaCyc, so a group may be only a fragment of its pathway.

- NAD + 4-Hydroxy-5-phenyltetrahydro-1,3-oxazin-2-one ⇌ NADH + H+ + 5-Phenyl-1,3-oxazinane-2,4-dione in the cytosol. 4-hydroxy-5-phenyltetrahydro-1,3-oxazin-2-one:NAD+ oxidoreductase (EC 1.1.1.1), encoded by 1590_._214_._peg_._1107 or 1590_._214_._peg_._1801 or 1590_._214_._peg_._2814 or 1590_._214_._peg_._3040 or 1590_._214_._peg_._684.
- NADH + H+ + Aldophosphamide ⇌ NAD + Alcophosphamide in the cytosol. alcophosphamide:NAD+ oxidoreductase (EC 1.1.1.1), encoded by 1590_._214_._peg_._1107 or 1590_._214_._peg_._1801 or 1590_._214_._peg_._2814 or 1590_._214_._peg_._3040 or 1590_._214_._peg_._684.
- NAD + 2-Phenyl-1,3-propanediol monocarbamate ⇌ NADH + H+ + 3-Carbamoyl-2-phenylpropionaldehyde in the cytosol. 2-phenyl-1,3-propanediol monocarbamate:NAD+ oxidoreductase (EC 1.1.1.1), encoded by 1590_._214_._peg_._1107 or 1590_._214_._peg_._1801 or 1590_._214_._peg_._2814 or 1590_._214_._peg_._3040 or 1590_._214_._peg_._684.

Genes: 1590_._214_._peg_._1107, 1590_._214_._peg_._1801, 1590_._214_._peg_._2814, 1590_._214_._peg_._3040, 1590_._214_._peg_._684